Transport, extracellular in Homo sapiens
Subsystem of Empty model structure (CompBtBs/DenoisingFBA), a genome-scale metabolic model of Homo sapiens. It holds 44 reactions and 74 genes.
The model file names no subsystems; reactions are grouped by the subsystem or pathway that their identifiers have in BiGG, VMH, KEGG or MetaCyc, so a group may be only a fragment of its pathway.

1. Pyruvate transport in via proton symport
   pyruvatex [extracellular] + Hx [extracellular] => Hc [cytosol] + pyruvatec [cytosol]
   Genes: SLC16A7 or SLC16A3 or SLC16A1

2. DMspermidine
   spermidinec [cytosol] => spermidinex [extracellular]

3. DMspermine
   sperminec [cytosol] => sperminex [extracellular]

4. Dm5methylTHF
   5methylTHFc [cytosol] => 5methylTHFx [extracellular]
   Genes: FOLR1 or FOLR3

5. ExTmlys
   tmlysx [extracellular] => tmlysc [cytosol]

6. uptakeGlc
   glucosex [extracellular] => glucosec [cytosol]
   Genes: SLC2A3 or SLC5A1 or SLC5A4 or SLC5A5 or SLC2A9 or SLC5A7 or SLC2A1 or SLC5A9 or SLC2A11 or SLC2A8 or SLC5A6 or SLC5A2 or SLC2A5 or SLC2A12 or SLC5A12 or SLC2A13 or SLC5A10 or SLC5A11 or SLC2A6 or SLC2A2 or SLC2A14 or SLC2A4 or SLC2A7 or SLC2A10 or SLC5A3 or SLC5A8

7. uptakeO2
   O2x [extracellular] => O2c [cytosol]

8. uptakeGln
   glutaminex [extracellular] => glutaminec [cytosol]
   Genes: SLC38A5 or SLC38A1 or SLC38A2 or SLC38A4 or SLC43A1 or SLC6A19 or SLC38A3 or SLC6A14 or (CLTRN and SLC6A18)

9. ExTetrahydrobiopterinc
   tetrahydrobiopterinx [extracellular] => tetrahydrobiopterinc [cytosol]

10. ExArg
   argininex [extracellular] => argininec [cytosol]
   Genes: SLC7A2 or SLC38A4 or SLC7A1 or SLC7A3 or SLC6A14

11. ExPhe
   phenylalaninex [extracellular] => phenylalaninec [cytosol]
   Genes: SLC16A10 or SLC43A1 or SLC43A2

12. ExIle
   isoleucinex [extracellular] => isoleucinec [cytosol]
   Genes: SLC43A1 or SLC43A2

13. ExLeu
   leucinex [extracellular] => leucinec [cytosol]
   Genes: SLC43A1 or SLC43A2

14. ExVal
   valinex [extracellular] => valinec [cytosol]
   Genes: SLC43A1 or SLC43A2

15. ExMet
   methionine [extracellular] => methioninec [cytosol]
   Genes: SLC43A1 or SLC43A2

16. ExSer
   serinex [extracellular] => serinec [cytosol]
   Genes: SLC38A5 or SLC38A1 or SLC36A1 or SLC38A2 or SLC38A4 or SLC43A1 or SLC6A14 or (ACE2 and SLC6A19) or (CLTRN and SLC6A18) or (CLTRN and SLC6A19)

17. ExGly
   glycinex [extracellular] => glycinec [cytosol]
   Genes: SLC38A5 or SLC38A1 or SLC36A1 or SLC38A2 or SLC38A4 or SLC6A5 or SLC36A2 or SLC6A9 or SLC6A14 or (ACE2 and SLC6A19) or (CLTRN and SLC6A18) or (CLTRN and SLC6A19)

18. ExAsn
   asparaginex [extracellular] => asparaginec [cytosol]
   Genes: SLC38A5 or SLC38A1 or SLC38A2 or SLC38A4 or SLC43A1 or SLC38A3 or SLC6A14 or (ACE2 and SLC6A19) or (CLTRN and SLC6A18) or (CLTRN and SLC6A19)

19. ExPro
   prolinec [cytosol] <=> prolinex [extracellular]
   Genes: SLC36A1 or SLC36A2

20. ExPalmitate
   palmitatex [extracellular] => palmitatec [cytosol]
   Genes: GOT2 or SLC27A1 or CD36 or SLC27A4

21. ExCarnitine
   carnitinec [cytosol] <=> carnitinex [extracellular]
   Genes: SLC22A5

22. ExGSH
   GSHx [extracellular] => GSHc [cytosol]

23. DmUrea
   ureac [cytosol] => ureax [extracellular]
   Genes: SLC14A2 or SLC14A1

24. ExNH3
   NH3c [cytosol] => NH3x [extracellular]

25. DmPutrescine
   putrescinec [cytosol] <=> putrescinex [extracellular]

26. ExGA
   guanidinoacetatec [cytosol] => guanidinoacetatex [extracellular]

27. ExDihydrobiopterinc
   dihydrobiopterinc [cytosol] => dihydrobiopterinx [extracellular]
   Genes: SLC29A1 or SLC29A2

28. ExH2O
   H2Ox [extracellular] <=> H2Oc [cytosol]
   Genes: AQP8 or MIP or AQP5 or AQP2 or AQP4 or AQP1

29. ExCO2
   CO2c [cytosol] => CO2x [extracellular]

30. ExAla
   alaninex [extracellular] => alaninec [cytosol]
   Genes: SLC7A2 or SLC38A5 or SLC38A1 or SLC36A1 or SLC38A2 or SLC38A4 or SLC7A1 or SLC7A3 or SLC36A4 or SLC36A2 or SLC38A3 or SLC6A14 or (ACE2 and SLC6A19) or (CLTRN and SLC6A18) or (CLTRN and SLC6A19)

31. ExAsp
   aspartatex [extracellular] => aspartatec [cytosol]
   Genes: SLC1A3 or SLC1A6 or SLC1A1 or SLC1A2 or SLC1A7

32. DmCreatinine
   creatininec [cytosol] => creatininex [extracellular]

33. ExHis
   histidinex [extracellular] => histidinec [cytosol]
   Genes: SLC38A4

34. ExCarn
   carnosinex [extracellular] + Hx [extracellular] => carnosinec [cytosol] + Hc [cytosol]
   Genes: SLC15A1

35. ExCsn
   csnx [extracellular] => csnc [cytosol]
   Genes: SLC29A2

36. ExLys
   lysinex [extracellular] => lysinec [cytosol]
   Genes: SLC7A2 or SLC38A4 or SLC7A1 or SLC7A3

37. ExCys
   cysteinex [extracellular] => cysteinec [cytosol]
   Genes: SLC43A2

38. ExCyan
   cyanx [extracellular] => cyanc [cytosol]

39. ExTcynt
   tcyntc [cytosol] => tcyntx [extracellular]

40. ExTyr
   tyrosinex [extracellular] => tyrosinec [cytosol]
   Genes: SLC16A10

41. ExThr
   threoninex [extracellular] => threoninec [cytosol]
   Genes: SLC43A1

42. ExTrp
   tryptophanx [extracellular] => tryptophanc [cytosol]
   Genes: SLC7A5

43. ExAnth
   anthc [cytosol] => anthx [extracellular]

44. Thymd Transport
   Thymidine [extracellular] => Thymidine [cytosol]
   Genes: SLC29A1 or SLC29A2

Genes: SLC16A7, SLC16A3, SLC16A1, FOLR1, FOLR3, SLC2A3, SLC5A1, SLC5A4, SLC5A5, SLC2A9, SLC5A7, SLC2A1, SLC5A9, SLC2A11, SLC2A8, SLC5A6, SLC5A2, SLC2A5, SLC2A12, SLC5A12, SLC2A13, SLC5A10, SLC5A11, SLC2A6, SLC2A2, SLC2A14, SLC2A4, SLC2A7, SLC2A10, SLC5A3, SLC5A8, SLC38A5, SLC38A1, SLC38A2, SLC38A4, SLC43A1, SLC6A19, SLC38A3, SLC6A14, CLTRN, SLC6A18, SLC7A2, SLC7A1, SLC7A3, SLC16A10, SLC43A2, SLC36A1, ACE2, SLC6A5, SLC36A2, SLC6A9, GOT2, SLC27A1, CD36, SLC27A4, SLC22A5, SLC14A2, SLC14A1, SLC29A1, SLC29A2, AQP8, MIP, AQP5, AQP2, AQP4, AQP1, SLC36A4, SLC1A3, SLC1A6, SLC1A1, SLC1A2, SLC1A7, SLC15A1, SLC7A5